AGORA2 Selenomonas ruminantium subsp ruminantium ATCC 12561: Thiamine metabolism
Organism: Selenomonas ruminantium subsp ruminantium ATCC 12561
9 reactions and 6 genes.

- 5-amino-1-(5-phospho-D-ribosyl)imidazole + H2O → 4-Amino-5-hydroxymethyl-2-methylpyrimidine + glycolaldehyde + 0.5 O2 + phosphate in the cytosol. 4-amino-5-hydroxymethyl-2-methylpyrimidine synthetase, encoded by G598_RS0100295. MetaNetX MNXR80464.
- 4-Amino-5-hydroxymethyl-2-methylpyrimidine + ATP → 4-Amino-2-methyl-5-phosphomethylpyrimidine + ADP + H+ in the cytosol. hydroxymethylpyrimidine kinase (ATP) (EC 2.7.1.49), encoded by G598_RS0100240. MetaNetX MNXR2985.
- 4-Amino-2-methyl-5-phosphomethylpyrimidine + ATP → 2-Methyl-4-amino-5-hydroxymethylpyrimidine diphosphate + ADP in the cytosol. phosphomethylpyrimidine kinase (EC 2.7.4.7), encoded by G598_RS0100240. MetaNetX MNXR69768.
- 2-Methyl-4-amino-5-hydroxymethylpyrimidine diphosphate + 4-Methyl-5-(2-phosphoethyl)-thiazole + H+ → Diphosphate + Thiamin monophosphate in the cytosol. thiamine-phosphate diphosphorylase (EC 2.5.1.3), encoded by G598_RS0100245. MetaNetX MNXR55960.
- ATP + Thiamin monophosphate → ADP + Thiamine diphosphate in the cytosol. thiamine-phosphate kinase (EC 2.7.4.16), no gene assigned.
- 5-amino-1-(5-phospho-D-ribosyl)imidazole + H2O + NAD+ → 4-Amino-2-methyl-5-phosphomethylpyrimidine + 2 Formate + 3 H+ + NADH in the cytosol. 4-amino-2-methyl-5-phosphomethylpyrimidine synthetase, no gene assigned. MetaNetX MNXR68362.
- 4-Methyl-5-(2-hydroxyethyl)-thiazole + ATP → 4-Methyl-5-(2-phosphoethyl)-thiazole + ADP + H+ in the cytosol. hydroxyethylthiazole kinase (EC 2.7.1.50), encoded by G598_RS0100250. MetaNetX MNXR2946.
- ATP + L-cysteine + 1-deoxy-D-xylulose 5-phosphate + L-tyrosine → 4-Hydroxy-benzyl alcohol + 4-Methyl-5-(2-phosphoethyl)-thiazole + L-alanine + AMP + CO2 + H2O + H+ + Diphosphate in the cytosol. thiazole phosphate synthesis, encoded by unknown genes and G598_RS0110415. MetaNetX MNXR69971.
- ATP + Thiamin → AMP + H+ + Thiamine diphosphate in the cytosol. Thiamin Pyrophosphokinase (Ec 2.7.6.2), encoded by G598_RS0114740. KEGG R00619; MetaNetX MNXR104886.